One subsystem of AGORA2 Escherichia coli 541 1, a genome-scale metabolic model of Escherichia coli 541 1, version 2.01: 13 reactions and 22 genes.

1. D-Glutamate hydro-lyase (cyclizing)
   D-Glutamate ⇌ 5-Oxo-D-proline + H2O  (cytosol)
   Genes: EC5411_RS21630

2. glutamate racemase, EC 5.1.1.3
   D-Glutamate ⇌ L-glutamate  (cytosol)
   Genes: 752786.3.2700.peg

3. 4-aminobutyrate transaminase, EC 2.6.1.19
   4-Aminobutanoate + 2-Oxoglutarate ⇌ L-glutamate + Succinic semialdehyde  (cytosol)
   Genes: EC5411_RS15780 or EC5411_RS21490

4. L-Alanine Transaminase, EC 2.6.1.2
   2-Oxoglutarate + L-alanine ⇌ L-glutamate + Pyruvate  (cytosol)
   Genes: 752786.3.4323.peg

5. ATP:L-glutamate 1-phosphotransferase
   ATP + L-glutamate + H+ ⇌ ADP + L-Glutamyl 1-phosphate  (cytosol)
   Genes: WP_000111269.1 or EC5411_RS20050

6. Glutamine Synthetase, EC 6.3.1.2
   ATP + L-glutamate + Ammonium → ADP + L-glutamine + H+ + phosphate  (cytosol)
   Genes: 752786.3.1187_18.peg

7. glutaminase, EC 1.4.1.13, 1.4.7.1, 3.5.1.2, 3.5.1.38, 4.3.3.6, 6.3.4.2, 6.3.5.2, 6.3.5.4, 6.3.5.5
   L-glutamine + H2O → L-glutamate + Ammonium  (cytosol)
   Genes: 752786.3.1552.peg or 752786.3.3576.peg

8. Glutamate Decarboxylase, EC 4.1.1.15
   L-glutamate + H+ → 4-Aminobutanoate + CO2  (cytosol)
   Genes: (EC5411_RS22040 or EC5411_RS01405 or WP_000607601.1) or (WP_001295380.1 or WP_000978647.1)

9. glutamate dehydrogenase (NADP), EC 1.4.1.4
   L-glutamate + H2O + NADP+ ⇌ 2-Oxoglutarate + H+ + NADPH + Ammonium  (cytosol)
   Genes: 752786.3.3791_8.peg

10. L-Glutamate:NADP+ oxidoreductase (transaminating), EC 1.4.1.13
   2 L-glutamate + NADP+ ⇌ 2-Oxoglutarate + L-glutamine + H+ + NADPH  (cytosol)
   Genes: (EC5411_RS21570 or EC5411_RS18555) and EC5411_RS18560

11. glutamate synthase (NADH2), EC 1.4.1.13
   2-Oxoglutarate + L-glutamine + H+ + NADH → 2 L-glutamate + NAD+  (cytosol)
   Genes: 752786.3.1115_1.peg or 752786.3.1116_2.peg

12. 1-pyrroline-5-carboxylate dehydrogenase, EC 1.5.1.12
   1-Pyrroline-5-carboxylate + 2 H2O + NAD+ → L-glutamate + H+ + NADH  (cytosol)
   Genes: EC5411_RS14485

13. 1-pyrroline-5-carboxylate dehydrogenase, EC 1.5.1.12
   L-Glutamate 5-semialdehyde + H2O + NAD+ → L-glutamate + 2 H+ + NADH  (cytosol)
   Genes: EC5411_RS14485

Genes: EC5411_RS15780, EC5411_RS21490, 752786.3.4323.peg, WP_000111269.1, EC5411_RS20050, 752786.3.1187_18.peg, EC5411_RS22040, EC5411_RS01405, WP_000607601.1, WP_001295380.1, WP_000978647.1, 752786.3.3791_8.peg, EC5411_RS21630, 752786.3.1552.peg, 752786.3.3576.peg, EC5411_RS21570, EC5411_RS18555, EC5411_RS18560, 752786.3.2700.peg, 752786.3.1115_1.peg, 752786.3.1116_2.peg, EC5411_RS14485

Subsystem: Glutamate metabolism